One subsystem of KBase model GCF_000455605.1, a genome-scale metabolic model of Flavobacterium indicum GPTSA100-9 = DSM 17447: 3 reactions and 4 genes.
The model file names no subsystems; reactions are grouped by the subsystem or pathway that their identifiers have in BiGG, VMH, KEGG or MetaCyc, so a group may be only a fragment of its pathway.

1. (S)-3-Hydroxybutanoyl-CoA:NAD+ oxidoreductase, EC 1.1.1.211, 1.1.1.35
   NAD + (S)-3-Hydroxybutyryl-CoA <=> NADH + H+ + Acetoacetyl-CoA  (cytosol)
   Genes: KQS_RS03995

2. Acetyl-CoA:acetyl-CoA C-acetyltransferase, EC 2.3.1.9
   2 Acetyl-CoA <=> CoA + Acetoacetyl-CoA  (cytosol)
   Genes: KQS_RS03990 or (KQS_RS03990 and KQS_RS06155)

3. (S)-3-Hydroxybutanoyl-CoA hydro-lyase, EC 4.2.1.-, 4.2.1.17, 4.2.1.55
   (S)-3-Hydroxybutyryl-CoA <=> H2O + Crotonyl-CoA  (cytosol)
   Genes: KQS_RS00735

Genes: KQS_RS03995, KQS_RS03990, KQS_RS06155, KQS_RS00735

Subsystem: Fatty Acid Degradation